Aminoacyl-tRNA biosynthesis in Bifidobacterium longum subsp. infantis (strain ATCC 15697 / DSM 20088 / JCM 1222 / NCTC 11817 / S12)
Subsystem of Path2Models BMID000000142641, a genome-scale metabolic model of Bifidobacterium longum subsp. infantis (strain ATCC 15697 / DSM 20088 / JCM 1222 / NCTC 11817 / S12). It holds 22 reactions and 24 genes.
The model assigns no subsystems; reactions are grouped by the KEGG pathway of their KEGG reaction, so a group may be only a fragment of its pathway. Arrows are two-way because the pipeline did not curate directions.

reaction | equation | compartment | EC | gene rule | PMID
MNXR55425_i: 10-Formyltetrahydrofolate:L-methionyl-tRNA N-formyltransferase | (6S)-5,6,7,8-tetrahydrofolate + N-formylmethionyl-tRNA(fMet) <=> 10-formyltetrahydrofolate(2-) + Met-tRNA(Met) | intracellular | 2.1.2.9 | BLIJ_2210 | -
MNXR48613_i: L-Methionine:tRNAMet ligase (AMP-forming) | H(+) + diphosphate(3-) + AMP + Met-tRNA(Met) <=> ATP + L-methionine zwitterion + tRNA(Met) | intracellular | 6.1.1.10 | BLIJ_2497 | -
MNXR55176_i: L-Cysteine:tRNA(Cys) ligase (AMP-forming) | H(+) + ATP + L-cysteine zwitterion + tRNA(Cys) <=> diphosphate(3-) + AMP + L-cysteinyl-tRNA(Cys) | intracellular | 6.1.1.16 | BLIJ_0400 | -
MNXR48752_i: L-glutamate:tRNA(Glu) ligase (AMP-forming) | ATP + L-glutamate + tRNA(Glu) <=> diphosphate(3-) + AMP + L-glutamyl-tRNA(Glu) | intracellular | 6.1.1.17, 6.1.1.24 | BLIJ_0194 or BLIJ_2443 | -
MNXR59559_i: Glu-tRNA(Gln):L-glutamine amido-ligase(ADP-forming) | H2O + ATP + L-glutamine zwitterion + L-glutamyl-tRNA(Glu) <=> 2 H(+) + ADP + L-glutamate + Gln-tRNA(Gln) + phosphate | intracellular | 6.3.5.7 | BLIJ_0262 or BLIJ_0263 or BLIJ_0264 | -
MNXR36000_i: Asp-tRNA(Asn):L-glutamine amido-ligase (ADP-forming) | H2O + ATP + L-glutamine zwitterion + L-aspartyl-tRNA(Asn) <=> 2 H(+) + ADP + L-glutamate + Asn-tRNA(Asn) + phosphate | intracellular | 6.3.5.6 | BLIJ_0262 or BLIJ_0263 or BLIJ_0264 | -
MNXR48610_i: L-Isoleucine:tRNA(Ile) ligase (AMP-forming) | H(+) + diphosphate(3-) + AMP + L-isoleucyl-tRNA(Ile) <=> L-isoleucine zwitterion + ATP + tRNA(Ile) | intracellular | 6.1.1.5 | BLIJ_0659 | -
MNXR48609_i: L-Histidine:tRNA(His) ligase (AMP-forming) | H(+) + diphosphate(3-) + AMP + L-histidyl-tRNA(His) <=> L-histidine zwitterion + ATP + tRNA(His) | intracellular | 6.1.1.21 | BLIJ_0718 | -
MNXR48614_i: L-Phenylalanine:tRNA(Ala) ligase (AMP-forming) | H(+) + diphosphate(3-) + AMP + L-phenylalanyl-tRNA(Phe) <=> ATP + tRNA(Phe) + L-phenylalanine | intracellular | 6.1.1.20 | BLIJ_1949 or BLIJ_1950 | -
MNXR48603_i: L-Arginine:tRNA(Arg) ligase (AMP-forming) | 2 H(+) + diphosphate(3-) + AMP + Arg-tRNA(Arg) <=> ATP + L-argininium(1+) + tRNA(Arg) | intracellular | 6.1.1.19 | BLIJ_2393 | -
MNXR48608_i: glycine:tRNA(Gly) ligase (AMP-forming) | H(+) + diphosphate(3-) + AMP + glycyl-tRNA(Gly) <=> glycine + ATP + tRNA(Gly) | intracellular | 6.1.1.14 | BLIJ_0813 | -
MNXR55086_i: L-Aspartate:tRNA(Asp) ligase (AMP-forming) | ATP + L-aspartate(1-) + tRNA(Asp) <=> diphosphate(3-) + AMP + L-aspartyl-tRNA(Asn) | intracellular | 6.1.1.12, 6.1.1.23 | BLIJ_0719 | -
MNXR48615_i: L-Serine:tRNA(Ser) ligase (AMP-forming) | H(+) + diphosphate(3-) + AMP + L-seryl-tRNA(Ser) <=> ATP + L-serine + tRNA(Ser) | intracellular | 6.1.1.11 | BLIJ_2255 | -
MNXR60695_i: L-serine:tRNASec ligase (AMP-forming) | H(+) + ATP + L-serine + tRNA(Sec) <=> diphosphate(3-) + AMP + L-seryl-tRNA(Sec) | intracellular | 6.1.1.11 | BLIJ_2255 | -
MNXR50045_i: L-Valine:tRNAVal ligase (AMP-forming) | H(+) + diphosphate(3-) + AMP + L-valyl-tRNA(Val) <=> L-valine zwitterion + ATP + tRNA(Val) | intracellular | 6.1.1.9 | BLIJ_0279 | -
MNXR39686_i: L-Alanine:tRNA(Ala) ligase (AMP-forming) | H(+) + diphosphate(3-) + AMP + Ala-tRNA(Ala) <=> ATP + L-alanine zwitterion + tRNA(Ala) | intracellular | 6.1.1.7 | BLIJ_1657 | -
MNXR55679_i: L-Lysine:tRNALys ligase (AMP-forming) | H(+) + ATP + L-lysinium(1+) + MNXM95609 <=> diphosphate(3-) + AMP + L-lysyl-tRNA(Lys) | intracellular | 6.1.1.6 | BLIJ_2238 | -
MNXR48611_i: L-Leucine:tRNA(Leu) ligase (AMP-forming) | H(+) + diphosphate(3-) + AMP + Leu-tRNA(Leu) <=> L-leucine zwitterion + ATP + tRNA(Leu) | intracellular | 6.1.1.4 | BLIJ_1032 | -
MNXR48616_i: L-Threonine:tRNA(Thr) ligase (AMP-forming) | H(+) + diphosphate(3-) + AMP + L-threonyl-tRNA(Thr) <=> L-threonine zwitterion + ATP + tRNA(Thr) | intracellular | 6.1.1.3 | BLIJ_1180 | -
MNXR48617_i: L-Tryptophan -tRNA(Trp) ligase (AMP-forming) | H(+) + diphosphate(3-) + AMP + L-tryptophyl-tRNA(Trp) <=> ATP + tRNA(Trp) + L-tryptophan zwitterion | intracellular | 6.1.1.2 | BLIJ_0062 | -
MNXR39679_i: L-Tyrosine:tRNA(Tyr) ligase (AMP-forming) | H(+) + diphosphate(3-) + AMP + L-tyrosyl-tRNA(Tyr) <=> ATP + L-tyrosine zwitterion + tRNA(Tyr) | intracellular | 6.1.1.1 | BLIJ_1933 | -
MNXR39691_i: L-proline:tRNA(Pro) ligase (AMP-forming) | H(+) + diphosphate(3-) + AMP + L-prolyl-tRNA(Pro) <=> L-proline + ATP + tRNA(Pro) | intracellular | 6.1.1.15 | BLIJ_0594 | -